# Cardiolipin Biosynthesis CL(10:0/i-12:0/a-15:0/i-18:0) (SMP0180387)

Organism: Homo sapiens
Category: Metabolite Pathway / Metabolic

## Summary
Cardiolipin (CL) is an important component of the inner mitochondrial membrane where it constitutes about 20% of the total lipid composition. It is essential for the optimal function of numerous enzymes that are involved in mitochondrial energy metabolism (Wikipedia). Cardiolipin biosynthesis occurs mainly in the mitochondria, but there also exists an alternative synthesis route for CDP-diacylglycerol that takes place in the endoplasmic reticulum. This second route may supplement this pathway. All membrane-localized enzymes are coloured dark green in the image. First, dihydroxyacetone phosphate (or glycerone phosphate) from glycolysis is used by the cytosolic enzyme glycerol-3-phosphate dehydrogenase [NAD(+)] to synthesize sn-glycerol 3-phosphate. Second, the mitochondrial outer membrane enzyme glycerol-3-phosphate acyltransferase esterifies an acyl-group to the sn-1 position of sn-glycerol 3-phosphate to form 1-acyl-sn-glycerol 3-phosphate (lysophosphatidic acid or LPA). Third, the enzyme 1-acyl-sn-glycerol-3-phosphate acyltransferase converts LPA into phosphatidic acid (PA or 1,2-diacyl-sn-glycerol 3-phosphate) by esterifying an acyl-group to the sn-2 position of the glycerol backbone. PA is then transferred to the inner mitochondrial membrane to continue cardiolipin synthesis. Fourth, magnesium-dependent phosphatidate cytidylyltransferase catalyzes the conversion of PA into CDP-diacylglycerol. Fifth, CDP-diacylglycerol--glycerol-3-phosphate 3-phosphatidyltransferase synthesizes phosphatidylglycerophosphate (PGP). Sixth, phosphatidylglycerophosphatase and protein-tyrosine phosphatase dephosphorylates PGP to form phosphatidylglycerol (PG). Last, cardiolipin synthase catalyzes the synthesis of cardiolipin by transferring a phosphatidyl group from a second CDP-diacylglycerol to PG. It requires a divalent metal cation cofactor.

## Reactions among these elements
1. Dihydroxyacetone phosphate + NADH => Glycerol 3-phosphate + NAD; catalyst: Glycerol-3-phosphate dehydrogenase [NAD(+)], cytoplasmic (GPD1)
2. Decanoyl-CoA + Glycerol 3-phosphate => Coenzyme A + LysoPA(10:0/0:0); catalyst: Glycerol-3-phosphate acyltransferase (GPAM), glycerol-3-phosphate acyltransferase
3. LysoPA(10:0/0:0) + Isododecanoyl-CoA => Coenzyme A + PA(10:0/i-12:0); catalyst: 1-Acyl-sn-glycerol-3-phosphate acyltransferase epsilon

## Proteins
Glycerol-3-phosphate dehydrogenase [NAD(+)], cytoplasmic (GPD1, P21695); 1-Acyl-sn-glycerol-3-phosphate acyltransferase epsilon (AGPAT5, Q9NUQ2); Phosphatidate cytidylyltransferase 2 (CDS2, O95674); CDP-diacylglycerol--glycerol-3-phosphate 3-phosphatidyltransferase, mitochondrial (PGS1, Q32NB8); Phosphatidylglycerophosphatase and protein-tyrosine phosphatase 1 (PTPMT1, Q8WUK0); Cardiolipin synthase (CRLS1, Q9UJA2); Glycerol-3-phosphate acyltransferase

## Genes in the diagram
GPAM

## Metabolites
CDP-DG(a-15:0/i-18:0); Coenzyme A; Cytidine monophosphate; Cytidine triphosphate; Decanoyl-CoA; Dihydroxyacetone phosphate; Glycerol 3-phosphate; Hydrogen Ion; Isododecanoyl-CoA; LysoPA(10:0/0:0); NAD; NADH; PA(10:0/i-12:0); PG(16:0/16:0); Phosphate; Pyrophosphate; Water

## References
PMID 16678169, PMID 21173190, PMID 22409430, PMID 16460752, PMID 24549054, PMID 7772607, PMID 14702039, PMID 17974005